NAD metabolism in Bacteroides caccae ATCC 43185
Subsystem of AGORA 1.03 Bacteroides caccae ATCC 43185, a genome-scale metabolic model of Bacteroides caccae ATCC 43185. It holds 15 reactions and 12 genes.

- L-aspartate(1-) + H2O + O2 => Hydrogen peroxide + Ammonium + Oxaloacetate in the cytosol. L-aspartate oxidase (EC 1.4.3.16, 1.4.3.2), encoded by 411901.7.peg.1293.
- L-aspartate(1-) + Fumarate => H+ + Iminoaspartate + Succinate in the cytosol. L-aspartate oxidase (EC 1.5.99), no gene assigned.
- Dihydroxyacetone phosphate + Iminoaspartate => 2 H2O + phosphate + quinolinate(2-) in the cytosol. quinolinate synthase (EC 2.5.1.72), encoded by 411901.7.peg.1250.
- 2 H+ + 5-Phospho-alpha-D-ribose 1-diphosphate + quinolinate(2-) => CO2 + Nicotinate D-ribonucleotide + Diphosphate in the cytosol. Nicotinate-Nucleotide Diphosphorylase (Carboxylating) (EC 2.4.2.19), encoded by 411901.7.peg.2721.
- ATP + H+ + Nicotinate D-ribonucleotide => Deamino-NAD+ + Diphosphate in the cytosol. Nicotinate-Nucleotide Adenylyltransferase (EC 2.7.7.1, 2.7.7.18), encoded by 411901.7.peg.3566.
- ATP + Deamino-NAD+ + Ammonium => AMP + H+ + NAD+ + Diphosphate in the cytosol. NAD synthase (nh3) (EC 6.3.1.5, 6.3.5.1), encoded by 411901.7.peg.2088.
- ATP + Deamino-NAD+ + L-glutamine + H2O => AMP + L-glutamate(1-) + H+ + NAD+ + Diphosphate in the cytosol. NAD Synthase (Glutamine-Hydrolysing) (EC 6.3.5.1), encoded by 411901.7.peg.2088.
- H2O + Nicotinate D-ribonucleotide => Nicotinate D-ribonucleoside + phosphate in the cytosol. Nicotinate D-Ribonucleotide Phosphohydrolase (EC 3.1.3.-, 3.1.3.5), encoded by 411901.7.peg.1006 or (411901.7.peg.323 and 411901.7.peg.324).
- H+ + Nicotinate + alpha-D-Ribose 1-phosphate <=> Nicotinate D-ribonucleoside + phosphate in the cytosol. nucleotide phosphatase (EC 2.4.2.1), encoded by 411901.7.peg.1889 or 411901.7.peg.3519.
- L-aspartate(1-) + O2 => Hydrogen peroxide + H+ + Iminoaspartate in the cytosol. L-aspartate oxidase (EC 1.4.3.16), encoded by 411901.7.peg.1293.
- L-aspartate(1-) + FMN => Reduced FMN + H+ + Iminoaspartate in the cytosol. L-aspartate oxidase, encoded by 411901.7.peg.1293.
- ATP + NAD+ => ADP + H+ + NADP+ in the cytosol. NAD Kinase (EC 2.7.1.23), encoded by 411901.7.peg.3211.
- dTTP + NAD+ => dTDP + H+ + NADP+ in the cytosol. NAD kinase (dTTP) (EC 2.7.1.23), encoded by 411901.7.peg.3211.
- H+ + Nicotinate + 5-Phospho-alpha-D-ribose 1-diphosphate => Nicotinate D-ribonucleotide + Diphosphate in the cytosol. NAPRTase (EC 2.4.2.11), encoded by 411901.7.peg.3469.
- phosphate + N-Ribosylnicotinamide <=> H+ + Nicotinamide + alpha-D-Ribose 1-phosphate in the cytosol. Purine-Nucleoside Phosphorylase (EC 2.4.2, 2.4.2.1), encoded by 411901.7.peg.1889 or 411901.7.peg.3519.